Purine synthesis in Propionibacterium freudenreichii subsp. shermanii CIRM-BIA1
Subsystem of AGORA 1.03 Propionibacterium freudenreichii subsp. shermanii CIRM-BIA1, a genome-scale metabolic model of Propionibacterium freudenreichii subsp. shermanii CIRM-BIA1. It holds 12 reactions and 12 genes.

reaction | equation | compartment | EC | gene rule | PMID
adenylsuccinate lyase | N6-(1,2-Dicarboxyethyl)-AMP ⇌ AMP + Fumarate | cytosol | 4.3.2.2 | g.3231.peg.1132 | -
adenylosuccinate lyase | (S)-2-[5-Amino-1-(5-phospho-D-ribosyl)imidazole-4-carboxamido]succinate ⇌ 5-Amino-1-(5-Phospho-D-ribosyl)imidazole-4-carboxamide + Fumarate | cytosol | 4.3.2.2 | g.3231.peg.1132 | -
Phosphoribosylaminoimidazolecarboxamide Formyltransferase | 10-Formyltetrahydrofolate + 5-Amino-1-(5-Phospho-D-ribosyl)imidazole-4-carboxamide ⇌ 5-Formamido-1-(5-phospho-D-ribosyl)imidazole-4-carboxamide + 5,6,7,8-Tetrahydrofolate | cytosol | 2.1.2.3 | g.3231.peg.1021 | -
IMP Cyclohydrolase | H2O + IMP ⇌ 5-Formamido-1-(5-phospho-D-ribosyl)imidazole-4-carboxamide | cytosol | 2.1.2.3, 3.5.4.10 | g.3231.peg.1021 | -
Glutamine Phosphoribosyldiphosphate Amidotransferase | L-glutamine + H2O + 5-Phospho-alpha-D-ribose 1-diphosphate → L-glutamate(1-) + Diphosphate + 5-Phospho-beta-D-ribosylamine | cytosol | 2.4.2.14 | g.3231.peg.1608 | -
phosphoribosylglycinamide synthetase | ATP + Glycine + 5-Phospho-beta-D-ribosylamine → ADP + N1-(5-Phospho-D-ribosyl)glycinamide + H+ + phosphate | cytosol | - | g.3231.peg.1831 | -
phosphoribosylglycinamide formyltransferase, irreversible | 10-Formyltetrahydrofolate + N1-(5-Phospho-D-ribosyl)glycinamide → N2-Formyl-N1-(5-phospho-D-ribosyl)glycinamide + H+ + 5,6,7,8-Tetrahydrofolate | cytosol | - | g.3231.peg.1847 | -
Phosphoribosylformylglycinamidine Synthase | ATP + N2-Formyl-N1-(5-phospho-D-ribosyl)glycinamide + L-glutamine + H2O → ADP + 2-(Formamido)-N1-(5-phospho-D-ribosyl)acetamidine + L-glutamate(1-) + H+ + phosphate | cytosol | 6.3.5.3 | (g.3231.peg.1988 and g.3231.peg.1250) or g.3231.peg.1851 | -
phosphoribosylaminoimidazole synthase | ATP + 2-(Formamido)-N1-(5-phospho-D-ribosyl)acetamidine → ADP + 5-amino-1-(5-phospho-D-ribosyl)imidazole + 2 H+ + phosphate | cytosol | 6.3.3.1 | g.3231.peg.1050 | -
Phosphoribosylaminoimidazole carboxylase | 5-amino-1-(5-phospho-D-ribosyl)imidazole + ATP + Bicarbonate → 5-amino-1-(5-phospho-D-ribosyl)imidazole-4-carboxylate + ADP + H+ + phosphate | cytosol | - | g.3231.peg.2045 and g.3231.peg.2161 | -
phosphoribosylaminoimidazolesuccinocarboxamide synthase | 5-amino-1-(5-phospho-D-ribosyl)imidazole-4-carboxylate + L-aspartate(1-) + ATP → (S)-2-[5-Amino-1-(5-phospho-D-ribosyl)imidazole-4-carboxamido]succinate + ADP + H+ + phosphate | cytosol | 6.3.2.6 | g.3231.peg.1652 | -
GAR transformylase-T | ATP + Formate + N1-(5-Phospho-D-ribosyl)glycinamide → ADP + N2-Formyl-N1-(5-phospho-D-ribosyl)glycinamide + H+ + phosphate | cytosol | 2.1.2, 2.1.2.- | - | -